# Cardiolipin Biosynthesis CL(a-15:0/19:0/19:0/20:0) (SMP0245434)

Organism: Homo sapiens
Category: Metabolite Pathway / Metabolic

## Summary
Cardiolipin (CL) is an important component of the inner mitochondrial membrane where it constitutes about 20% of the total lipid composition. It is essential for the optimal function of numerous enzymes that are involved in mitochondrial energy metabolism (Wikipedia). Cardiolipin biosynthesis occurs mainly in the mitochondria, but there also exists an alternative synthesis route for CDP-diacylglycerol that takes place in the endoplasmic reticulum. This second route may supplement this pathway. All membrane-localized enzymes are coloured dark green in the image. First, dihydroxyacetone phosphate (or glycerone phosphate) from glycolysis is used by the cytosolic enzyme glycerol-3-phosphate dehydrogenase [NAD(+)] to synthesize sn-glycerol 3-phosphate. Second, the mitochondrial outer membrane enzyme glycerol-3-phosphate acyltransferase esterifies an acyl-group to the sn-1 position of sn-glycerol 3-phosphate to form 1-acyl-sn-glycerol 3-phosphate (lysophosphatidic acid or LPA). Third, the enzyme 1-acyl-sn-glycerol-3-phosphate acyltransferase converts LPA into phosphatidic acid (PA or 1,2-diacyl-sn-glycerol 3-phosphate) by esterifying an acyl-group to the sn-2 position of the glycerol backbone. PA is then transferred to the inner mitochondrial membrane to continue cardiolipin synthesis. Fourth, magnesium-dependent phosphatidate cytidylyltransferase catalyzes the conversion of PA into CDP-diacylglycerol. Fifth, CDP-diacylglycerol--glycerol-3-phosphate 3-phosphatidyltransferase synthesizes phosphatidylglycerophosphate (PGP). Sixth, phosphatidylglycerophosphatase and protein-tyrosine phosphatase dephosphorylates PGP to form phosphatidylglycerol (PG). Last, cardiolipin synthase catalyzes the synthesis of cardiolipin by transferring a phosphatidyl group from a second CDP-diacylglycerol to PG. It requires a divalent metal cation cofactor.

## Proteins
Glycerol-3-phosphate dehydrogenase [NAD(+)], cytoplasmic (GPD1, P21695); Glycerol-3-phosphate acyltransferase

## Genes in the diagram
GPAM

## Metabolites
Anteisopentadecanoyl-CoA; Coenzyme A; Dihydroxyacetone phosphate; Glycerol 3-phosphate; Hydrogen Ion; NAD; NADH

## Reactions among these elements
1. Dihydroxyacetone phosphate + NADH => Glycerol 3-phosphate + NAD; catalysed by Glycerol-3-phosphate dehydrogenase [NAD(+)], cytoplasmic (GPD1)

## References
PMID 16678169, PMID 21173190, PMID 22409430, PMID 18238778, PMID 16460752, PMID 24549054, PMID 7772607, PMID 14702039, PMID 17974005